AGORA2 Streptococcus oralis SK255: Starch and sucrose metabolism
Organism: Streptococcus oralis SK255
23 reactions and 13 genes.

reaction | equation | compartment | EC | gene rule | PMID
AMY1e: Alpha-Amylase, Extracellular (Strch1 -> Strch2) | 8 H2O + starch, structure 1 (1,6-{7[1,4-Glc], 4[1,4-Glc]}) → 8 D-glucose + starch, structure 2 (1,6-{2[1,4-Glc], [1,4-Glc]}) | extracellular space | - | - | -
O16G2e: Oligo-1, 6-Glucosidase (Strch2 ->Strch3), Extracellular | H2O + starch, structure 2 (1,6-{2[1,4-Glc], [1,4-Glc]}) → D-glucose + Maltose | extracellular space | - | - | -
BGLA: 1,4-beta-D-Glucan glucohydrolase | cellobiose + H2O → 2 D-glucose | cytosol | 3.2.1.21 | HMPREF9968_RS07630 | -
MADGBG: beta-glucosidase (methyl-alpha-D-glucoside) | H2O + alpha-Methyl-D-glucoside ⇌ D-glucose + methanol | cytosol | 3.2.1.21 | HMPREF9968_RS07630 | -
MBDGBG: beta-glucosidase | H2O + beta-Methylglucoside ⇌ D-glucose + methanol | cytosol | 3.2.1.21 | HMPREF9968_RS07630 | -
S1FBFRCTSLT: Sucrose:sucrose 1F-beta-D-fructosyltransferase | 2 Sucrose ⇌ 1F-beta-D-Fructosylsucrose + D-glucose | cytosol | - | HMPREF9968_RS11365 or WP_000283142.1 | -
FFSD: beta-fructofuranosidase | H2O + Sucrose 6-phosphate → D-Fructose + D-Glucose 6-phosphate | cytosol | 3.2.1.26 | - | -
GLCS1: glycogen synthase (ADPGlc) | ADP alpha-D-glucoside(2-) → ADP + Glycogen + H+ | cytosol | 2.4.1.21 | HMPREF9968_RS04610 | -
GLCP: glycogen phosphorylase | Glycogen + phosphate → D-Glucose 1-phosphate | cytosol | - | WP_000937133.1 or HMPREF9968_RS11150 | -
G16BPS: 3 phospho D glyceroyl phosphate alpha D glucose 1 phosphate 6 phosphotransferase | 3-Phospho-D-glyceroyl phosphate + D-Glucose 1-phosphate ⇌ 3-Phospho-D-glycerate + Alpha-D-Glucose 1,6-bisphosphate | cytosol | - | HMPREF9968_RS08960 | -
MLTP1: Maltodextrin phosphorylase (maltopentaose) | maltopentaose + phosphate ⇌ D-Glucose 1-phosphate + Maltotetraose | cytosol | 2.4.1.1 | HMPREF9968_RS11150 or WP_000937133.1 | -
MLTP2: Maltodextrin phosphorylase (maltohexaose) | Maltohexaose + phosphate ⇌ D-Glucose 1-phosphate + maltopentaose | cytosol | 2.4.1.1 | WP_000937133.1 or HMPREF9968_RS11150 | -
MLTP3: Maltodextrin phosphorylase (maltoheptaose) | maltoheptaose + phosphate ⇌ D-Glucose 1-phosphate + Maltohexaose | cytosol | 2.4.1.1 | WP_000937133.1 or HMPREF9968_RS11150 | -
AMALT4: Amylomaltase (maltohexaose) | Maltose + Maltohexaose → D-glucose + maltoheptaose | cytosol | 2.4.1.25 | HMPREF9968_RS11155 | -
AMALT3: Amylomaltase (maltopentaose) | Maltose + maltopentaose → D-glucose + Maltohexaose | cytosol | 2.4.1.25 | HMPREF9968_RS11155 | -
AMALT2: Amylomaltase (maltotetraose) | Maltose + Maltotetraose → D-glucose + maltopentaose | cytosol | 2.4.1.25 | HMPREF9968_RS11155 | -
MALT6PH: maltose-6-phosphate hydrolase | H2O + Maltose 6-phosphate → D-Glucose 6-phosphate + D-glucose | cytosol | 3.2.1.122 | - | -
MLTG1: Maltodextrin Glucosidase (Maltotriose) | H2O + maltotriose → D-glucose + Maltose | cytosol | 3.2.1.20 | - | -
AMALT1: Amylomaltase (maltotriose) | Maltose + maltotriose → D-glucose + Maltotetraose | cytosol | 2.4.1.25 | HMPREF9968_RS11155 | -
MALT: Alpha-Glucosidase | H2O + Maltose → 2 D-glucose | cytosol | 3.2.1.20 | WP_001156783.1 or (HMPREF9968_RS08150 or WP_000432745.1) | -
MALTATr: maltose O-acetyltransferase | Acetyl-CoA + Maltose ⇌ Acetyl-maltose + CoA | cytosol | 2.3.1.79 | HMPREF9968_RS04065 | -
PULLe: pullulane hydrolysis by alpha-1,6 pullulanase and alpha-amylase | 399 H2O + pullulan (n=1200 repeat units, alpha-1,4 and alph-1,6 bounds) → 400 maltotriose | extracellular space | 3.2.1.41 | - | -
TRE6PH: trehalose-6-phosphate hydrolase | H2O + alpha,alpha-Trehalose 6-phosphate → D-Glucose 6-phosphate + D-glucose | cytosol | 3.2.1.93 | HMPREF9968_RS11300 | -

Genes: HMPREF9968_RS11155, HMPREF9968_RS07630, HMPREF9968_RS08960, WP_000937133.1, HMPREF9968_RS11150, HMPREF9968_RS04610, WP_001156783.1, HMPREF9968_RS08150, WP_000432745.1, HMPREF9968_RS04065, HMPREF9968_RS11365, WP_000283142.1, HMPREF9968_RS11300